# Cardiolipin Biosynthesis CL(18:0/18:0/18:1(9Z)/18:3(9Z,12Z,15Z)) (SMP0084392, PW085410)

Organism: Caenorhabditis elegans
Category: Metabolic

## Summary
Cardiolipin (CL) is an important component of the inner mitochondrial membrane where it constitutes about 20% of the total lipid composition. It is essential for the optimal function of numerous enzymes that are involved in mitochondrial energy metabolism (Wikipedia). Cardiolipin biosynthesis occurs mainly in the mitochondria, but there also exists an alternative synthesis route for CDP-diacylglycerol that takes place in the endoplasmic reticulum. This second route may supplement this pathway. All membrane-localized enzymes are coloured dark green in the image. First, dihydroxyacetone phosphate (or glycerone phosphate) from glycolysis is used by the cytosolic enzyme glycerol-3-phosphate dehydrogenase [NAD(+)] to synthesize sn-glycerol 3-phosphate. Second, the mitochondrial outer membrane enzyme glycerol-3-phosphate acyltransferase esterifies an acyl-group to the sn-1 position of sn-glycerol 3-phosphate to form 1-acyl-sn-glycerol 3-phosphate (lysophosphatidic acid or LPA). Third, the enzyme 1-acyl-sn-glycerol-3-phosphate acyltransferase converts LPA into phosphatidic acid (PA or 1,2-diacyl-sn-glycerol 3-phosphate) by esterifying an acyl-group to the sn-2 position of the glycerol backbone. PA is then transferred to the inner mitochondrial membrane to continue cardiolipin synthesis. Fourth, magnesium-dependent phosphatidate cytidylyltransferase catalyzes the conversion of PA into CDP-diacylglycerol. Fifth, CDP-diacylglycerol--glycerol-3-phosphate 3-phosphatidyltransferase synthesizes phosphatidylglycerophosphate (PGP). Sixth, phosphatidylglycerophosphatase and protein-tyrosine phosphatase dephosphorylates PGP to form phosphatidylglycerol (PG). Last, cardiolipin synthase catalyzes the synthesis of cardiolipin by transferring a phosphatidyl group from a second CDP-diacylglycerol to PG.

## Proteins
Probable glycerol-3-phosphate dehydrogenase 2 (gpdh-2, P34517); Probable cardiolipin synthase (CMP-forming) (crls-1, O01916); Uncharacterized protein (F13D11.3, Q19388); CDP-diacylglycerol--glycerol-3-phosphate 3-phosphatidyltransferase (pgs-1, Q9BL79); Phosphatidate cytidylyltransferase (cdgs-1, P53439); Putative 1-acyl-sn-glycerol-3-phosphate acyltransferase acl-1 (acl-1, Q93841); Probable glycerol-3-phosphate acyltransferase, mitochondrial (acl-6, Q22949)

## Metabolites
CDP-DG(18:0/18:0); CDP-DG(18:1(9Z)/18:3(9Z,12Z,15Z)); CL(18:0/18:0/18:1(9Z)/18:3(9Z,12Z,15Z)); Coenzyme A; Cytidine monophosphate; Cytidine triphosphate; Dihydroxyacetone phosphate; Glycerol 3-phosphate; Hydrogen Ion; LPA(18:0/0:0); NAD; NADH; PA(18:0/18:0); PG(18:0/18:0); PGP(18:0/18:0); Phosphate; Pyrophosphate; Stearoyl-CoA; Water

## Steps
1. NADH + Dihydroxyacetone phosphate + Hydrogen Ion => NAD + Glycerol 3-phosphate; catalyst: Glycerol-3-phosphate dehydrogenase [NAD(+)], cytoplasmic (gpdh-2)
2. Stearoyl-CoA + Glycerol 3-phosphate => Coenzyme A + LPA(18:0/0:0); catalyst: Probable glycerol-3-phosphate acyltransferase, mitochondrial (acl-6)
3. Stearoyl-CoA + LPA(18:0/0:0) => Coenzyme A + PA(18:0/18:0); catalyst: Putative 1-acyl-sn-glycerol-3-phosphate acyltransferase acl-1 (acl-1)
4. Transport: PA(18:0/18:0) [Mitochondrial Outer Membrane] => PA(18:0/18:0) [Mitochondrial Inner Membrane]
5. Cytidine triphosphate + PA(18:0/18:0) => Pyrophosphate + CDP-DG(18:0/18:0); catalyst: Phosphatidate cytidylyltransferase (cdgs-1); EC 2.7.7.41
6. CDP-DG(18:0/18:0) + Glycerol 3-phosphate => Cytidine monophosphate + PGP(18:0/18:0); catalyst: CDP-diacylglycerol--glycerol-3-phosphate 3-phosphatidyltransferase (pgs-1); EC 2.7.8.5
7. Water + PGP(18:0/18:0) => PG(18:0/18:0) + Phosphate; catalyst: Uncharacterized protein (F13D11.3)
8. PG(18:0/18:0) + CDP-DG(18:1(9Z)/18:3(9Z,12Z,15Z)) => Cytidine monophosphate + CL(18:0/18:0/18:1(9Z)/18:3(9Z,12Z,15Z)); catalyst: Probable cardiolipin synthase (CMP-forming) (crls-1)

## Linked pathways
Glycolysis via Dihydroxyacetone phosphate